Arginine and proline metabolism in an organism or community that the file does not name
Subsystem of GCF_001421785 (apachecolab/GEM-Generation-Pipeline), a genome-scale metabolic model of an organism or community that the file does not name. It holds 42 reactions and 25 genes.
The model file names no subsystems; reactions are grouped by the subsystem or pathway that their identifiers have in BiGG, VMH, KEGG or MetaCyc, so a group may be only a fragment of its pathway.

1. Acetylornithine deacetylase (ACODA), EC 3.5.1.14, 3.5.1.16
   N2-Acetyl-L-ornithine + H2O -> Acetate + Ornithine  (cytosol)
   Genes: WP_056429154.1

2. Ornithine carbamoyltransferase (OCBT), EC 2.1.3.3
   Carbamoyl phosphate + Ornithine <-> L-Citrulline + H+ + Phosphate  (cytosol)
   Genes: WP_056422200.1

3. Argininosuccinate synthase (ARGSS), EC 6.3.4.5
   L-Aspartate + ATP + L-Citrulline -> AMP + N(omega)-(L-Arginino)succinate + H+ + Diphosphate  (cytosol)
   Genes: WP_056428916.1

4. Argininosuccinate lyase (ARGSL), EC 4.3.2.1
   N(omega)-(L-Arginino)succinate <-> L-Arginine + Fumarate  (cytosol)
   Genes: WP_056421637.1

5. Arginine racemase (ARGR)
   L-Arginine <-> D-Arginine  (cytosol)

6. L Arginine pyruvate transaminase (ARUH), EC 2.6.1.84
   L-Arginine + Pyruvate <-> 2-Oxoarginine + L-Alanine  (cytosol)

7. Arginine succinyltransferase (AST), EC 2.3.1.109
   L-Arginine + Succinyl-CoA -> CoA + H+ + N2-Succinyl-L-arginine  (cytosol)
   Genes: WP_056425311.1

8. Succinylarginine dihydrolase (SADH), EC 3.5.3.23
   2 H2O + 2 H+ + N2-Succinyl-L-arginine -> CO2 + 2 Ammonium + N2-Succinyl-L-ornithine  (cytosol)
   Genes: WP_056425315.1

9. Succinylornithine transaminase (SOTA), EC 2.6.1.81
   2-Oxoglutarate + N2-Succinyl-L-ornithine -> L-Glutamate + N2-Succinyl-L-glutamate 5-semialdehyde  (cytosol)
   Genes: WP_235523973.1

10. N-acetylglutamate synthase (ACGS), EC 2.3.1.1
   Acetyl-CoA + L-Glutamate -> N-Acetyl-L-glutamate + CoA + H+  (cytosol)
   Genes: WP_056425484.1

11. Acetylglutamate kinase (ACGK), EC 2.7.2.8
   N-Acetyl-L-glutamate + ATP -> N-Acetyl-L-glutamyl 5-phosphate + ADP  (cytosol)
   Genes: WP_056421879.1

12. N-acetyl-g-glutamyl-phosphate reductase (AGPR), EC 1.2.1.38
   N-Acetyl-L-glutamate 5-semialdehyde + NADP+ + Phosphate <-> N-Acetyl-L-glutamyl 5-phosphate + H+ + NADPH  (cytosol)
   Genes: WP_056424962.1

13. Acetylornithine transaminase (ACOTA), EC 2.6.1.11
   N2-Acetyl-L-ornithine + 2-Oxoglutarate <-> N-Acetyl-L-glutamate 5-semialdehyde + L-Glutamate  (cytosol)
   Genes: WP_235523973.1

14. Glutamate 5-kinase (GLU5K), EC 2.7.2.11
   ATP + L-Glutamate -> ADP + L-Glutamate 5-phosphate  (cytosol)
   Genes: WP_056426079.1

15. Glutamate-5-semialdehyde dehydrogenase (G5SD), EC 1.2.1.41
   L-Glutamate 5-phosphate + H+ + NADPH -> L-Glutamate 5-semialdehyde + NADP+ + Phosphate  (cytosol)
   Genes: WP_056426423.1

16. L-glutamate 5-semialdehyde dehydratase (spontaneous) (G5SADs)
   L-Glutamate 5-semialdehyde -> 1-Pyrroline-5-carboxylate + H2O + H+  (cytosol)
   Genes: none (spontaneous)

17. 1-pyrroline-5-carboxylate dehydrogenase (P5CD), EC 1.2.1.88, 1.5.1.12
   1-Pyrroline-5-carboxylate + 2 H2O + NAD+ -> L-Glutamate + H+ + NADH  (cytosol)
   Genes: WP_056427758.1

18. Ornithine transaminase (ORNTA), EC 2.6.1.13
   2-Oxoglutarate + Ornithine <-> L-Glutamate 5-semialdehyde + L-Glutamate  (cytosol)
   Genes: WP_235523973.1

19. Pyrroline-5-carboxylate reductase (P5CR), EC 1.5.1.2
   1-Pyrroline-5-carboxylate + 2 H+ + NADPH -> NADP+ + L-Proline  (cytosol)
   Genes: WP_056426539.1

20. Proline dehydrogenase (PROD2), EC 1.5.-.-, 1.5.99.8
   FAD + L-Proline -> 1-Pyrroline-5-carboxylate + FADH2 + H+  (cytosol)
   Genes: WP_056427758.1

21. Pyrroline-5-carboxylate reductase(nadh) (P5CRx), EC 1.5.1.2, 1.5.99.8
   1-Pyrroline-5-carboxylate + 2 H+ + NADH -> NAD+ + L-Proline  (cytosol)
   Genes: WP_056426539.1

22. Proline dehydrogenase (q8) (PROD3)
   L-Proline + Ubiquinone-8 -> 1-Pyrroline-5-carboxylate + H+ + Ubiquinol-8  (cytosol)
   Genes: WP_056427758.1

23. PROR
   L-Proline <-> D-Proline + H+  (cytosol)

24. Succinylglutamic semialdehyde dehydrogenase (SGSAD), EC 1.2.1.71
   H2O + NAD+ + N2-Succinyl-L-glutamate 5-semialdehyde -> 2 H+ + NADH + N2-Succinyl-L-glutamate  (cytosol)
   Genes: WP_056425265.1

25. Succinylglutamate desuccinylase (SGDS), EC 3.5.1.96
   H2O + N2-Succinyl-L-glutamate -> L-Glutamate + Succinate  (cytosol)

26. Ornithine Decarboxylase (ORNDC), EC 4.1.1.17
   H+ + Ornithine -> CO2 + Putrescine  (cytosol)
   Genes: WP_056424002.1

27. Spermidine synthase (SPMS), EC 2.5.1.16
   S-Adenosylmethioninamine + Putrescine -> 5-Methylthioadenosine + H+ + Spermidine  (cytosol)
   Genes: WP_056424625.1

28. Methylthioadenosine nucleosidase (MTAN), EC 3.2.2.16, 3.2.2.9
   5-Methylthioadenosine + H2O -> 5-Methylthio-D-ribose + Adenine  (cytosol)
   Genes: WP_056423935.1

29. 5-methylthioribose kinase (MTRK), EC 2.7.1.100
   5-Methylthio-D-ribose + ATP -> 5-Methylthio-5-deoxy-D-ribose 1-phosphate + ADP + H+  (cytosol)

30. 5-methylthioribose-1-phosphate isomerase (MTRI), EC 5.3.1.23
   5-Methylthio-5-deoxy-D-ribose 1-phosphate <-> 5-Methylthio-5-deoxy-D-ribulose 1-phosphate  (cytosol)

31. Adenosylmethionine decarboxylase (ADMDC), EC 4.1.1.50
   S-Adenosyl-L-methionine + H+ -> S-Adenosylmethioninamine + CO2  (cytosol)

32. Aminopeptidase (pro-gly) (AMPTASEPG)
   H2O + L-Prolinylglycine -> Glycine + L-Proline  (cytosol)
   Genes: WP_056424841.1 or WP_056425387.1 or WP_156347115.1

33. Carbamoyl-phosphate synthase (glutamine-hydrolysing) (CBPS), EC 6.3.5.5
   2 ATP + L-Glutamine + H2O + Bicarbonate -> 2 ADP + Carbamoyl phosphate + L-Glutamate + 2 H+ + Phosphate  (cytosol)
   Genes: WP_056424520.1 or WP_056424526.1 or (WP_056424520.1 and WP_056424526.1)

34. L hydroxyproline reductase  NAD (HPROa), EC 1.5.1.12, 1.5.1.2
   L 1 Pyrroline 3 hydroxy 5 carboxylate + 2 H+ + NADH -> Trans 4 Hydroxy L proline + NAD+  (cytosol)
   Genes: WP_056426539.1

35. L hydroxyproline reductase  NADP (HPROb), EC 1.5.1.12, 1.5.1.2
   L 1 Pyrroline 3 hydroxy 5 carboxylate + 2 H+ + NADPH <-> Trans 4 Hydroxy L proline + NADP+  (cytosol)
   Genes: WP_056426539.1

36. PY5CCR
   L 1 Pyrroline 3 hydroxy 5 carboxylate + NADH + 2 H+ -> Trans 4 Hydroxy L proline + NAD+  (cytosol)
   Genes: WP_056426539.1

37. PY5CCR2
   L 1 Pyrroline 3 hydroxy 5 carboxylate + NADPH + 2 H+ -> Trans 4 Hydroxy L proline + NADP+  (cytosol)
   Genes: WP_056426539.1

38. PY5CDHE
   L 1 Pyrroline 3 hydroxy 5 carboxylate + 2 H2O + NADP+ -> L erythro 4 Hydroxyglutamate + H+ + NADPH  (cytosol)

39. L erythro 4 Hydroxyglutamate2 oxoglutarate aminotransferase (EHGLAT), EC 2.6.1.23
   2-Oxoglutarate + L erythro 4 Hydroxyglutamate -> 4 Hydroxy 2 oxoglutarate + L-Glutamate  (cytosol)
   Genes: WP_056422844.1

40. Succinate-semialdehyde dehydrogenase (NAD) (SSALx), EC 1.2.1.16, 1.2.1.24
   H2O + NAD+ + Succinic semialdehyde -> 2 H+ + NADH + Succinate  (cytosol)
   Genes: WP_056423222.1

41. Succinate-semialdehyde dehydrogenase (NADP) (SSALy), EC 1.2.1.16, 1.2.1.79
   H2O + NADP+ + Succinic semialdehyde -> 2 H+ + NADPH + Succinate  (cytosol)
   Genes: WP_056423222.1

42. 2-keto-4-methylthiobutyrate transamination (UNK2)
   2-keto-4-methylthiobutyrate + L-Glutamine + 2 H+ -> L-Glutamate + L-Methionine  (cytosol)